One subsystem of Skeletal Muscle ['T3(81360)'] (ACabbia/tissueModels-distance), a genome-scale metabolic model of an organism or community that the file does not name: 3 reactions and 9 genes.
The model file names no subsystems; reactions are grouped by the subsystem or pathway that their identifiers have in BiGG, VMH, KEGG or MetaCyc, so a group may be only a fragment of its pathway.

1. acyl-CoA dehydrogenase (butanoyl-CoA), mitochondrial, EC 1.3.3.6, 1.3.8.1, 1.3.8.7
   butyryl-CoA(4-) + FAD => crotonoyl-CoA(4-) + FADH2(2-)  (mitochondrion)
   Genes: HGNC:21497 or HGNC:21597 or HGNC:30211 or HGNC:87 or HGNC:89 or HGNC:90 or HGNC:91

2. 3-hydroxybutyryl-CoA dehydratase, mitochondrial, EC 4.2.1.55
   crotonoyl-CoA(4-) + H2O <=> (R)-3-hydroxybutanoyl-CoA(4-)  (mitochondrion)
   Genes: HGNC:23408

3. (R)-3-Hydroxybutanoate:NAD+ oxidoreductase, EC 1.1.1.30
   (R)-3-hydroxybutyrate + NAD(1-) <=> acetoacetate + H+ + NADH(2-)  (mitochondrion)
   Genes: HGNC:1027

Subsystem: Butanoate metabolism